blankName (saracardoso/Metabolic_Models), a genome-scale metabolic model of Homo sapiens: subsystems with one or two reactions

- H+ + heptadecanoyl-CoA + NADPH + O2 → (10Z)-heptadecenoyl-CoA + 2 H2O + NADP+ in the cytosol. MAR02288 (EC 1.14.19.1), encoded by SCD or SCD5. Closed in the default model.
- H+ + heptadecanoyl-CoA + NADPH + O2 → 9-heptadecenoyl-CoA + 2 H2O + NADP+ in the cytosol. MAR02289 (EC 1.14.19.1), encoded by SCD or SCD5. Closed in the default model.
Subsystem: Fatty acid desaturation (odd-chain)

- H+ + lipoic acid + NADH ⇌ dihydrolipoate + NAD+ in the cytosol. MAR06397 (EC 1.8.1.4), encoded by DLD.
Subsystem: Lipoic acid metabolism

- 10 CoA + 10 H2O + 10 NAD+ + 10 O2 + tricosanoyl-CoA → 10 acetyl-CoA + 10 H+ + 10 H2O2 + 10 NADH + propanoyl-CoA in the peroxisome. MAR03056, no gene assigned. PMID 16756494.
Subsystem: Beta oxidation of odd-chain fatty acids (peroxisomal)

- 2 ATP + CO2 + H2O + NH4+ → 2 ADP + carbamoyl-phosphate + 3 H+ + Pi in the mitochondria. Carbon-Dioxide:Ammonia Ligase (ADP-Forming, Carbamate-Phosphorylating) (EC 6.3.4.16), encoded by CPS1. PMID 15897806, 175068, 2893372, 3886433, 4347313, 7248316. Closed in the default model.
- 4-aminobutanal ⇌ 1-pyrroline + H2O in the cytosol. RE0691C, no gene assigned. PMID 10047787, 7040832.
Subsystem: Urea cycle

- monodehydroascorbate → dehydroascorbic acid + H+ in the cytosol. RE2898C (EC 1.1.1.188), no gene assigned. PMID 11160563.
Subsystem: Vitamin C metabolism

- FAD + H2O → AMP + 2 H+ + FMN in the extracellular. FAD Diphosphatase, encoded by ENPP1.
Subsystem: Vitamin B2 metabolism

- H2O + CoA → Pi + dephospho-CoA in the extracellular. Lysosomal Acid Phosphorylase (CoA), no gene assigned. Closed in the default model.
Subsystem: CoA catabolism

- ATP + CoA + benzoate → AMP + PPi + Benzoyl Coenzyme A in the mitochondria. Benzoyl Coenzyme A Formation, no gene assigned. PMID 20849615, 23342949.
- glycine + Benzoyl Coenzyme A → CoA + H+ + hippurate in the mitochondria. Hippurate (Benzoylglycinate) Formation, no gene assigned. PMID 20849615, 23342949.
Subsystem: Hippurate metabolism